Cysteine and methionine metabolism in Lactiplantibacillus pentosus
Subsystem of Lactobacillus pentosus strain RI-031 (Tjmoutinho/Lactobacillus), a genome-scale metabolic model of Lactiplantibacillus pentosus. It holds 17 reactions and 20 genes.
The model file names no subsystems; reactions are grouped by the subsystem or pathway that their identifiers have in BiGG, VMH, KEGG or MetaCyc, so a group may be only a fragment of its pathway.

1. acetyl-CoA:L-serine O-acetyltransferase, EC 2.3.1.30
   Acetyl-CoA + L-Serine -> CoA + O-Acetyl-L-serine  (cytosol)
   Genes: 1589_._20_._peg_._364

2. Methylthioadenosine methylthioribohydrolase, EC 3.2.2.16, 3.2.2.9
   H2O + 5-Methylthioadenosine <-> Adenine + 5-Methylthio-D-ribose  (cytosol)
   Genes: 1589_._20_._peg_._2789 and 1589_._20_._peg_._2789

3. S-Adenosyl-L-homocysteine homocysteinylribohydrolase, EC 3.2.2.9
   H2O + S-Adenosyl-homocysteine <-> Adenine + S-Ribosylhomocysteine  (cytosol)
   Genes: 1589_._20_._peg_._2789 and 1589_._20_._peg_._2789

4. L-Cysteine hydrogen-sulfide-lyase (deaminating; pyruvate-forming), EC 4.1.99.1, 4.4.1.1, 4.4.1.28
   H2O + L-Cysteine -> NH3 + Pyruvate + H+ + H2S  (cytosol)
   Genes: 1589_._20_._peg_._365 or 1589_._20_._peg_._2372

5. O4-succinyl-L-homoserine:hydrogen sulfide S-(3-amino-3-carboxypropyl)transferase, EC 2.5.1.-, 2.5.1.48
   H2S + O-Succinyl-L-homoserine -> Succinate + Homocysteine  (cytosol)
   Genes: 1589_._20_._peg_._3078

6. S-Adenosyl-L-methionine:L-homocysteine S-methyltransferase, EC 2.1.1.10
   S-Adenosyl-L-methionine + Homocysteine -> S-Adenosyl-homocysteine + L-Methionine + H+  (cytosol)
   Genes: 1589_._20_._peg_._1910

7. S-Adenosyl-L-homocysteine hydrolase, EC 3.3.1.1
   H2O + S-Adenosyl-homocysteine <-> Homocysteine + Adenosine  (cytosol)
   Genes: 1589_._20_._peg_._3107 or 1589_._20_._peg_._1435

8. 5-Methyltetrahydropteroyltri-L-glutamate:L-homocysteine S-methyltransferase, EC 2.1.1.14
   Homocysteine + 5-Methyltetrahydropteroyltri-L-glutamate <-> L-Methionine + Tetrahydropteroyltri-L-glutamate  (cytosol)
   Genes: 1589_._20_._peg_._123 or 1589_._20_._peg_._1525

9. ATP:L-methionine S-adenosyltransferase, EC 2.5.1.6
   H2O + ATP + L-Methionine -> Phosphate + PPi + S-Adenosyl-L-methionine + H+  (cytosol)
   Genes: 1589_._20_._peg_._1908

10. 2-keto-4-methylthiobutyrate transamination, EC 2.6.1.5, 2.6.1.57
   L-Glutamate + 4-methylthio 2-oxobutyrate <-> 2-Oxoglutarate + L-Methionine  (cytosol)
   Genes: 1589_._20_._peg_._3231

11. O-acetyl-L-homoserine:hydrogen sulfide S-(3-amino-3-carboxypropyl)transferase, EC 2.5.1.49, 4.2.99.10
   H2S + O-Acetyl-L-homoserine -> Acetate + Homocysteine  (cytosol)
   Genes: 1589_._20_._peg_._3078

12. O-Acetyl-L-homoserine succinate-lyase (adding cysteine), EC 2.5.1.48
   L-Cysteine + O-Acetyl-L-homoserine <-> Acetate + H+ + Cystathionine  (cytosol)
   Genes: 1589_._20_._peg_._3357

13. Acetyl-CoA:L-homoserine O-acetyltransferase, EC 2.3.1.31
   Acetyl-CoA + L-Homoserine -> CoA + O-Acetyl-L-homoserine  (cytosol)
   Genes: 1589_._20_._peg_._37

14. O-acetyl-L-homoserine acetate-lyase (L-homocysteine forming)
   H2S2O3 + O-Acetyl-L-homoserine + trdrd -> Acetate + H+ + Sulfite + Homocysteine + trdox  (cytosol)
   Genes: 1589_._20_._peg_._3078

15. 3-Mercaptolactate:NAD+ oxidoreductase, EC 1.1.1.27
   NAD + 3-Mercaptolactate <-> NADH + H+ + Mercaptopyruvate  (cytosol)
   Genes: 1589_._20_._peg_._1787 or 1589_._20_._peg_._2307 or 1589_._20_._peg_._25 or 1589_._20_._peg_._3223 or 1589_._20_._peg_._816

16. Succinyl-CoA:L-homoserine O-succinyltransferase, EC 2.3.1.46
   Succinyl-CoA + L-Homoserine -> CoA + O-Succinyl-L-homoserine  (cytosol)
   Genes: 1589_._20_._peg_._3079

17. O-Succinyl-L-homoserine succinate-lyase (deaminating; 2-oxobutanoate-forming), EC 2.5.1.48, 4.3.1.-
   H2O + O-Succinyl-L-homoserine -> NH3 + Succinate + H+ + 2-Oxobutyrate  (cytosol)
   Genes: 1589_._20_._peg_._3357

Genes: 1589_._20_._peg_._364, 1589_._20_._peg_._2789, 1589_._20_._peg_._1910, 1589_._20_._peg_._3078, 1589_._20_._peg_._123, 1589_._20_._peg_._1525, 1589_._20_._peg_._365, 1589_._20_._peg_._2372, 1589_._20_._peg_._1908, 1589_._20_._peg_._3357, 1589_._20_._peg_._37, 1589_._20_._peg_._1787, 1589_._20_._peg_._2307, 1589_._20_._peg_._25, 1589_._20_._peg_._3223, 1589_._20_._peg_._816, 1589_._20_._peg_._3231, 1589_._20_._peg_._3107, 1589_._20_._peg_._1435, 1589_._20_._peg_._3079